agita_genomic (mishakula-group/Dechloromonas_agitata_GSM): Transport (part 7 of 12)
Organism: an organism or community that the file does not name
1442 reactions and 843 genes.
The model file names no subsystems; reactions are grouped by the subsystem or pathway that their identifiers have in BiGG, VMH, KEGG or MetaCyc, so a group may be only a fragment of its pathway.

681. 2-Octaprenyl-3-methyl-6-methoxy-1,4-benzoquinol hydroxylase (mcaps_OMMBLHX_mcaps_c)
   0.01 mcaps_OMMBLHX_mcaps_c upper bound [fraction_reaction] + 2-Octaprenyl-3-methyl-6-methoxy- 1,4-benzoquinol [mcaps_c] + 0.5 dioxygen [mcaps_c] -> 2-Octaprenyl-3-methyl-5-hydroxy-6-methoxy-1,4-benzoquinol [mcaps_c]
   Genes: mcaps_MCA1754

682. Demethylphylloquinone methyltransferase (mcaps_DMTPHT_mcaps_c)
   Phylloquinone [mcaps_c] + 0.01 mcaps_DMTPHT_mcaps_c upper bound [fraction_reaction] + S-adenosyl-L-homocysteine [mcaps_c] + H(+) [mcaps_c] -> demethylphylloquinone [mcaps_c] + S-adenosyl-L-methionine [mcaps_c]
   Genes: mcaps_MCA2017

683. Adenosylmethionine-8-amino-7-oxononanoate transaminase (mcaps_AMAOTr_mcaps_c)
   8-amino-7-oxononanoic acid zwitterion [mcaps_c] + 0.01 mcaps_AMAOTr_mcaps_c upper bound [fraction_reaction] + S-adenosyl-L-methionine [mcaps_c] -> S-adenosyl-4-methylthio-2-oxobutanoate [mcaps_c] + 7,8-diaminononanoate cation [mcaps_c]
   Genes: mcaps_MCA0017

684. Cyclopropane fatty acid synthase (cyclopropaneoctanoic acid 2-hexyl generating) (mcaps_CFACPOA2H_Lumped_mcaps_c)
   palmitoyl-CoA [mcaps_c] + 0.01 mcaps_CFACPOA2H_Lumped_mcaps_c upper bound [fraction_reaction] + S-adenosyl-L-methionine [mcaps_c] -> Cyclopropaneoctanoic acid 2-hexyl-CoA(4-) [mcaps_c] + S-adenosyl-L-homocysteine [mcaps_c] + H(+) [mcaps_c]
   Genes: mcaps_MCA2223

685. Homocysteine S-methyltransferase (mcaps_HCYSMT_mcaps_c)
   0.01 mcaps_HCYSMT_mcaps_c upper bound [fraction_reaction] + S-adenosyl-L-homocysteine [mcaps_c] + H(+) [mcaps_c] + L-methionine zwitterion [mcaps_c] -> S-adenosyl-L-methionine [mcaps_c] + homocysteine zwitterion [mcaps_c]
   Genes: mcaps_MCA1545 or mcaps_MCA2260

686. CPC2MT (mcaps_CPC2MT_mcaps_c)
   cobalt-sirohydrochlorin [mcaps_c] + 0.01 mcaps_CPC2MT_mcaps_c upper bound [fraction_reaction] + S-adenosyl-L-methionine [mcaps_c] -> cobalt-precorrin 3 [mcaps_c] + S-adenosyl-L-homocysteine [mcaps_c] + H(+) [mcaps_c]
   Genes: mcaps_MCA2295

687. PC11M (mcaps_PC11M_mcaps_c)
   precorrin-5(8-) [mcaps_c] + 0.01 mcaps_PC11M_mcaps_c upper bound [fraction_reaction] + S-adenosyl-L-homocysteine [mcaps_c] + H(+) [mcaps_c] -> precorrin-4(8-) [mcaps_c] + S-adenosyl-L-methionine [mcaps_c]
   Genes: mcaps_MCA2300

688. CPC3MT (mcaps_CPC3MT_mcaps_c)
   0.01 mcaps_CPC3MT_mcaps_c upper bound [fraction_reaction] + S-adenosyl-L-methionine [mcaps_c] + cobalt-precorrin 3 [mcaps_c] -> cobalt-precorrin 4 [mcaps_c] + S-adenosyl-L-homocysteine [mcaps_c]
   Genes: mcaps_MCA2293

689. PC17M (mcaps_PC17M_mcaps_c)
   0.01 mcaps_PC17M_mcaps_c upper bound [fraction_reaction] + S-adenosyl-L-homocysteine [mcaps_c] + 2 H(+) [mcaps_c] + precorrin-4(8-) [mcaps_c] -> precorrin-3B(7-) [mcaps_c] + S-adenosyl-L-methionine [mcaps_c]
   Genes: mcaps_MCA2293

690. CPC4MT (mcaps_CPC4MT_mcaps_c)
   0.01 mcaps_CPC4MT_mcaps_c upper bound [fraction_reaction] + S-adenosyl-L-methionine [mcaps_c] + cobalt-precorrin 4 [mcaps_c] -> cobalt-precorrin 5 [mcaps_c] + S-adenosyl-L-homocysteine [mcaps_c] + H(+) [mcaps_c]
   Genes: mcaps_MCA2300

691. PC20M (mcaps_PC20M_mcaps_c)
   precorrin-3A(7-) [mcaps_c] + 0.01 mcaps_PC20M_mcaps_c upper bound [fraction_reaction] + S-adenosyl-L-homocysteine [mcaps_c] + H(+) [mcaps_c] -> dihydrosirohydrochlorin [mcaps_c] + S-adenosyl-L-methionine [mcaps_c]
   Genes: mcaps_MCA2295

692. Cobalt-Precorrin-5 C1-methyltransferase (mcaps_CPC5MT_mcaps_c)
   0.01 mcaps_CPC5MT_mcaps_c upper bound [fraction_reaction] + S-adenosyl-L-methionine [mcaps_c] + cobalt-precorrin 5 [mcaps_c] + H2O [mcaps_c] -> acetaldehyde [mcaps_c] + S-adenosyl-L-homocysteine [mcaps_c] + cobalt-precorrin-6A [mcaps_c] + H(+) [mcaps_c]
   Genes: mcaps_MCA2297 and mcaps_MCA2294

693. PC6YM (mcaps_PC6YM_mcaps_c)
   precorrin-8X(7-) [mcaps_c] + 0.01 mcaps_PC6YM_mcaps_c upper bound [fraction_reaction] + 2 S-adenosyl-L-homocysteine [mcaps_c] + CO(2) [mcaps_c] + 2 H(+) [mcaps_c] -> precorrin-6B [mcaps_c] + 2 S-adenosyl-L-methionine [mcaps_c]
   Genes: mcaps_MCA2296

694. CPC6MT - Gapfilling (mcaps_CPC6MT_GAPFILLING_mcaps_c)
   Cobalt-dihydro-precorrin 6 [mcaps_c] + 0.01 mcaps_CPC6MT_GAPFILLING_mcaps_c upper bound [fraction_reaction] + 2 S-adenosyl-L-methionine [mcaps_c] -> cobalt-precorrin-8X [mcaps_c] + 2 S-adenosyl-L-homocysteine [mcaps_c] + CO(2) [mcaps_c] + H(+) [mcaps_c]

695. Phosphopantothenoylcysteine decarboxylase (mcaps_PPCDC_mcaps_c)
   0.01 mcaps_PPCDC_mcaps_c upper bound [fraction_reaction] + N-[(R)-4-phosphonatopantothenoyl]-Lysteinate [mcaps_c] + H(+) [mcaps_c] <-> 0.01 mcaps_PPCDC_mcaps_c lower bound [fraction_reaction] + CO(2) [mcaps_c] + D-pantetheine 4'-phosphate [mcaps_c]
   Genes: mcaps_MCA2784

696. Prephenate dehydratase (mcaps_PPNDH_mcaps_c)
   0.01 mcaps_PPNDH_mcaps_c upper bound [fraction_reaction] + H(+) [mcaps_c] + prephenate [mcaps_c] <-> 0.01 mcaps_PPNDH_mcaps_c lower bound [fraction_reaction] + CO(2) [mcaps_c] + H2O [mcaps_c] + keto-phenylpyruvate [mcaps_c]
   Genes: mcaps_MCA1418

697. Ribulose-bisphosphate carboxylase (mcaps_RBPC_mcaps_c)
   0.01 mcaps_RBPC_mcaps_c upper bound [fraction_reaction] + CO(2) [mcaps_c] + H2O [mcaps_c] + D-ribulose 1,5-bisphosphate(4-) [mcaps_c] -> 2 3-phospho-D-glycerate [mcaps_c] + 2 H(+) [mcaps_c]
   Genes: mcaps_MCA2743 or mcaps_MCA2744

698. Glycerate kinase (mcaps_GLYCK_mcaps_c)
   3-phospho-D-glycerate [mcaps_c] + 0.01 mcaps_GLYCK_mcaps_c upper bound [fraction_reaction] + ADP [mcaps_c] + H(+) [mcaps_c] -> ATP [mcaps_c] + D-glycerate [mcaps_c]
   Genes: mcaps_MCA1408

699. PGCD GAPFILLING c (mcaps_PGCD_GAPFILLING_mcaps_c)
   0.01 mcaps_PGCD_GAPFILLING_mcaps_c upper bound [fraction_reaction] + 3-phospho-D-glycerate [mcaps_c] + NAD(+) [mcaps_c] -> 3-phospho-hydroxypyruvate [mcaps_c] + H(+) [mcaps_c] + NADH(2-) [mcaps_c]

700. Phosphoserine transaminase (mcaps_PSERT_mcaps_c)
   0.01 mcaps_PSERT_mcaps_c upper bound [fraction_reaction] + 3-phospho-hydroxypyruvate [mcaps_c] + L-glutamate [mcaps_c] -> O-phospho-L-serine [mcaps_c] + 2-oxoglutarate [mcaps_c]
   Genes: mcaps_MCA1420

701. 3SALATAi (mcaps__3SALATAi_mcaps_c)
   3-sulfino-L-alanine [mcaps_c] + 2-oxoglutarate [mcaps_c] + 0.01 mcaps__3SALATAi_mcaps_c upper bound [fraction_reaction] + H(+) [mcaps_c] -> 3-sulfinyl-pyruvate [mcaps_c] + L-glutamate [mcaps_c]
   Genes: mcaps_MCA2202

702. N-acetylglutamate synthase (mcaps_ACGS_mcaps_c)
   0.01 mcaps_ACGS_mcaps_c upper bound [fraction_reaction] + acetyl-CoA(4-) [mcaps_c] + L-glutamate [mcaps_c] -> N-acetyl-L-glutamate(2-) [mcaps_c] + CoA [mcaps_c] + H(+) [mcaps_c]
   Genes: mcaps_MCA1679 or mcaps_MCA2084

703. Acetylglutamate kinase (mcaps_ACGK_mcaps_c)
   N-acetyl-L-glutamate(2-) [mcaps_c] + 0.01 mcaps_ACGK_mcaps_c upper bound [fraction_reaction] + ATP [mcaps_c] -> N-acetyl-L-gamma-glutamyl phosphate(3-) [mcaps_c] + ADP [mcaps_c]
   Genes: mcaps_MCA2781

704. N-acetyl-g-glutamyl-phosphate reductase (mcaps_AGPR_mcaps_c)
   0.01 mcaps_AGPR_mcaps_c upper bound [fraction_reaction] + N-acetyl-L-gamma-glutamyl phosphate(3-) [mcaps_c] + H(+) [mcaps_c] + NADPH [mcaps_c] -> 2-acetamido-5-oxopentanoate [mcaps_c] + NADP(+) [mcaps_c] + phosphate [mcaps_c]
   Genes: mcaps_MCA0700

705. Acetylornithine transaminase (mcaps_ACOTA_mcaps_c)
   2-acetamido-5-oxopentanoate [mcaps_c] + 0.01 mcaps_ACOTA_mcaps_c upper bound [fraction_reaction] + L-glutamate [mcaps_c] -> N(2)-acetyl-L-ornithine zwitterion [mcaps_c] + 2-oxoglutarate [mcaps_c]
   Genes: mcaps_MCA2079

706. Acetylornithine deacetylase (mcaps_ACODA_mcaps_c)
   N(2)-acetyl-L-ornithine zwitterion [mcaps_c] + 0.01 mcaps_ACODA_mcaps_c upper bound [fraction_reaction] + H2O [mcaps_c] -> L-ornithinium(1+) [mcaps_c] + acetate [mcaps_c]
   Genes: mcaps_MCA2083 or mcaps_MCA1679

707. Acetate transport (mcaps_ACT2r)
   acetate [mcaps_c] + 0.01 mcaps_ACT2r upper bound [fraction_reaction] -> acetate [mcaps_e]

708. Acetate kinase (mcaps_ACKr_mcaps_c)
   0.01 mcaps_ACKr_mcaps_c upper bound [fraction_reaction] + acetate [mcaps_c] + ATP [mcaps_c] -> acetyl phosphate(2-) [mcaps_c] + ADP [mcaps_c]
   Genes: mcaps_MCA1589

709. Acylphosphatase (2) (mcaps_ACYP_2_mcaps_c)
   0.01 mcaps_ACYP_2_mcaps_c upper bound [fraction_reaction] + acetyl phosphate(2-) [mcaps_c] + H2O [mcaps_c] -> acetate [mcaps_c] + H(+) [mcaps_c] + phosphate [mcaps_c]
   Genes: mcaps_MCA0713

710. Acetyl-CoA synthetase (mcaps_ACS_mcaps_c)
   0.01 mcaps_ACS_mcaps_c upper bound [fraction_reaction] + acetate [mcaps_c] + ATP [mcaps_c] + CoA [mcaps_c] -> AMP [mcaps_c] + acetyl-CoA(4-) [mcaps_c] + diphosphate(3-) [mcaps_c]
   Genes: mcaps_MCA2043

711. CITMCOALm (mcaps_CITMCOALm_mcaps_c)
   0.01 mcaps_CITMCOALm_mcaps_c upper bound [fraction_reaction] + acetyl-CoA(4-) [mcaps_c] + pyruvate [mcaps_c] <-> (3S)itramalyl-CoA(5-) [mcaps_c] + 0.01 mcaps_CITMCOALm_mcaps_c lower bound [fraction_reaction]
   Genes: mcaps_MCA1739

712. Citrate synthase (mcaps_CS_mcaps_c)
   0.01 mcaps_CS_mcaps_c upper bound [fraction_reaction] + acetyl-CoA(4-) [mcaps_c] + H2O [mcaps_c] + oxaloacetate [mcaps_c] -> citrate [mcaps_c] + CoA [mcaps_c] + H(+) [mcaps_c]
   Genes: mcaps_MCA0847

713. ATP-Citrate lyase (mcaps_ACITL_mcaps_c)
   0.01 mcaps_ACITL_mcaps_c upper bound [fraction_reaction] + ATP [mcaps_c] + citrate [mcaps_c] + CoA [mcaps_c] -> oxaloacetate [mcaps_c] + acetyl-CoA(4-) [mcaps_c] + ADP [mcaps_c] + phosphate [mcaps_c]
   Genes: mcaps_MCA0847

714. Glucosamine-1-phosphate N-acetyltransferase (mcaps_G1PACT_mcaps_c)
   alpha-D-glucosamine 1-phosphate(1-) [mcaps_c] + 0.01 mcaps_G1PACT_mcaps_c upper bound [fraction_reaction] + acetyl-CoA(4-) [mcaps_c] -> N-acetyl-alpha-D-glucosamine 1-phosphate(2-) [mcaps_c] + CoA [mcaps_c] + H(+) [mcaps_c]
   Genes: mcaps_MCA0014

715. UDP-N-acetylglucosamine diphosphorylase (mcaps_UAGDP_mcaps_c)
   0.01 mcaps_UAGDP_mcaps_c upper bound [fraction_reaction] + N-acetyl-alpha-D-glucosamine 1-phosphate(2-) [mcaps_c] + H(+) [mcaps_c] + UTP (3-) [mcaps_c] -> diphosphate(3-) [mcaps_c] + UDP-N-acetyl-alpha-D-glucosamine(2-) [mcaps_c]
   Genes: mcaps_MCA0014

716. Proton-translocating pyrophosphatase (mcaps_PPA3ipp)
   0.01 mcaps_PPA3ipp upper bound [fraction_reaction] + H2O [mcaps_c] + H(+) [mcaps_c] + diphosphate(3-) [mcaps_c] -> 2 H(+) [mcaps_p] + 2 phosphate [mcaps_c]
   Genes: mcaps_MCA1252 or mcaps_MCA1188

717. Anthranilate phosphoribosyltransferase (mcaps_ANPRT_mcaps_c)
   anthranilate [mcaps_c] + 0.01 mcaps_ANPRT_mcaps_c upper bound [fraction_reaction] + 5-phosphoribosyl diphosphate [mcaps_c] <-> N-(5-phosphonato-beta-D-ribosyl)anthranilate [mcaps_c] + 0.01 mcaps_ANPRT_mcaps_c lower bound [fraction_reaction] + diphosphate(3-) [mcaps_c]
   Genes: mcaps_MCA2586

718. Fatty acid  CoA ligase  hexadecanoate (mcaps_FACOAL160_mcaps_c)
   0.01 mcaps_FACOAL160_mcaps_c upper bound [fraction_reaction] + ATP [mcaps_c] + CoA [mcaps_c] + palmitate [mcaps_c] <-> 0.01 mcaps_FACOAL160_mcaps_c lower bound [fraction_reaction] + AMP [mcaps_c] + palmitoyl-CoA [mcaps_c] + diphosphate(3-) [mcaps_c]
   Genes: mcaps_MCA1006 or mcaps_MCA1569

719. Fatty-acid-CoA thioesterase (hexadecanoate) (mcaps_FACOAE160_mcaps_c)
   0.01 mcaps_FACOAE160_mcaps_c upper bound [fraction_reaction] + H2O [mcaps_c] + palmitoyl-CoA [mcaps_c] -> CoA [mcaps_c] + H(+) [mcaps_c] + palmitate [mcaps_c]
   Genes: mcaps_MCA1401 or mcaps_MCA1006 or mcaps_MCA1569

720. Hydroxybenzoate octaprenyltransferase (mcaps_HBZOPT_mcaps_c)
   all-trans-Octaprenyl diphosphate [mcaps_c] + 0.01 mcaps_HBZOPT_mcaps_c upper bound [fraction_reaction] + 4-hydroxybenzoate [mcaps_c] <-> 4-hydroxy-3-octaprenylbenzoate [mcaps_c] + 0.01 mcaps_HBZOPT_mcaps_c lower bound [fraction_reaction] + diphosphate(3-) [mcaps_c]
   Genes: mcaps_MCA1336

721. Nicotinamide-nucleotide adenylyltransferase (mcaps_NMNAT_mcaps_c)
   beta-nicotinamide D-ribonucleotide [mcaps_c] + 0.01 mcaps_NMNAT_mcaps_c upper bound [fraction_reaction] + ATP [mcaps_c] + H(+) [mcaps_c] <-> 0.01 mcaps_NMNAT_mcaps_c lower bound [fraction_reaction] + NAD(+) [mcaps_c] + diphosphate(3-) [mcaps_c]
   Genes: mcaps_MCA1879

722. G3PD1 (mcaps_G3PD1_mcaps_c)
   0.01 mcaps_G3PD1_mcaps_c upper bound [fraction_reaction] + glycerone phosphate [mcaps_c] + H(+) [mcaps_c] + NADH(2-) [mcaps_c] <-> 0.01 mcaps_G3PD1_mcaps_c lower bound [fraction_reaction] + sn-glycerol 3-phosphate(2-) [mcaps_c] + NAD(+) [mcaps_c]
   Genes: mcaps_MCA2538

723. Glycerol-3-phosphate acyltransferase (mcaps_G3PAT_MCi_mcaps_c)
   sn-glycerol 3-phosphate(2-) [mcaps_c] + 0.01 mcaps_G3PAT_MCi_mcaps_c upper bound [fraction_reaction] + 0.001 mc_fattyacidcoa [mcaps_c] -> 0.001 1-Acyl-sn-glycero-3-phosphoglycerol (Average Fatty Acid) [mcaps_c] + CoA [mcaps_c]
   Genes: mcaps_MCA2004 or mcaps_MCA2989

724. Acyl-phosphate:glycerol-3-phosphate acyltransferase (mcaps_APG3PAT_MCi_mcaps_c)
   0.001 1-Acyl-sn-glycero-3-phosphoglycerol (Average Fatty Acid) [mcaps_c] + 0.001 mc_fattyacidcoa [mcaps_c] + 0.01 mcaps_APG3PAT_MCi_mcaps_c upper bound [fraction_reaction] -> 0.001 1,2-sn-glycerol 3-phosphate [mcaps_c] + CoA [mcaps_c]
   Genes: mcaps_MCA0058 or mcaps_MCA2052

725. Phosphatidate cytidylyltransferase (mcaps_PHCYT_MCi_mcaps_c)
   0.01 mcaps_PHCYT_MCi_mcaps_c upper bound [fraction_reaction] + CTP(3-) [mcaps_c] + H(+) [mcaps_c] + 0.001 1,2-sn-glycerol 3-phosphate [mcaps_c] -> 0.001 CDPdiacylglycerol [mcaps_c] + diphosphate(3-) [mcaps_c]
   Genes: mcaps_MCA0572

726. Phosphatidylglycerol synthase (mcaps_PGSA_MCi_mcaps_c)
   0.001 CDPdiacylglycerol [mcaps_c] + 0.01 mcaps_PGSA_MCi_mcaps_c upper bound [fraction_reaction] + sn-glycerol 3-phosphate(2-) [mcaps_c] -> CMP [mcaps_c] + H(+) [mcaps_c] + 0.001 Phosphatidylglycerophosphate [mcaps_c]
   Genes: mcaps_MCA0372 or mcaps_MCA1682

727. Phosphatidylglycerol synthase (mcaps_PGPP_MCi_mcaps_c)
   0.001 Phosphatidylglycerophosphate [mcaps_c] + 0.01 mcaps_PGPP_MCi_mcaps_c upper bound [fraction_reaction] + H2O [mcaps_c] -> 0.001 Phosphatidylglycerol [mcaps_c] + phosphate [mcaps_c]
   Genes: mcaps_MCA1652

728. Cardiolipin synthase (mcaps_CLPNS_MC_mcaps_c)
   0.01 mcaps_CLPNS_MC_mcaps_c upper bound [fraction_reaction] + 0.002 Phosphatidylglycerol [mcaps_c] -> 0.001 Cardiolipin [mcaps_c] + Glycerol [mcaps_c]

729. Glycerol transport via symport (mcaps_GLYCt3)
   Glycerol [mcaps_p] + 0.01 mcaps_GLYCt3 upper bound [fraction_reaction] + H(+) [mcaps_p] <-> Glycerol [mcaps_c] + 0.01 mcaps_GLYCt3 lower bound [fraction_reaction] + H(+) [mcaps_c]
   Genes: mcaps_MCA0615 or mcaps_MCA1162 or mcaps_MCA3074

730. Glycerol dehydrogenase (mcaps_GLYCDx_mcaps_c)
   0.01 mcaps_GLYCDx_mcaps_c upper bound [fraction_reaction] + Glycerol [mcaps_c] + NAD(+) [mcaps_c] -> glycerone [mcaps_c] + H(+) [mcaps_c] + NADH(2-) [mcaps_c]

731. Dihydroxyacetone kinase (mcaps_DHAK_mcaps_c)
   glycerone [mcaps_c] + 0.01 mcaps_DHAK_mcaps_c upper bound [fraction_reaction] + ATP [mcaps_c] -> glycerone phosphate [mcaps_c] + ADP [mcaps_c] + H(+) [mcaps_c]
   Genes: mcaps_MCA0039 or mcaps_MCA0040

732. Fructose-bisphosphate aldolase (mcaps_FBA_mcaps_c)
   0.01 mcaps_FBA_mcaps_c upper bound [fraction_reaction] + D-fructofuranose 1,6-bisphosphate(4-) [mcaps_c] <-> 0.01 mcaps_FBA_mcaps_c lower bound [fraction_reaction] + glycerone phosphate [mcaps_c] + D-glyceraldehyde 3-phosphate [mcaps_c]
   Genes: mcaps_MCA3041 or mcaps_MCA3047

733. D Fructose 1 phosphate D glyceraldehyde 3 phosphate lyase (mcaps_FBA2_mcaps_c)
   D-glyceraldehyde [mcaps_c] + 0.01 mcaps_FBA2_mcaps_c upper bound [fraction_reaction] + glycerone phosphate [mcaps_c] <-> D-fructofuranose 1-phosphate(2-) [mcaps_c] + 0.01 mcaps_FBA2_mcaps_c lower bound [fraction_reaction]
   Genes: mcaps_MCA3041 or mcaps_MCA3047

734. Sedoheptulose 1,7-bisphosphate D-glyceraldehyde-3-phosphate-lyase (mcaps_FBA3_mcaps_c)
   0.01 mcaps_FBA3_mcaps_c upper bound [fraction_reaction] + glycerone phosphate [mcaps_c] + D-erythrose 4-phosphate(2-) [mcaps_c] <-> sedoheptulose 1,7-bisphosphate(4-) [mcaps_c] + 0.01 mcaps_FBA3_mcaps_c lower bound [fraction_reaction]
   Genes: mcaps_MCA3041 or mcaps_MCA3047

735. Pyrophosphate-dependent Phosphofructokinase (s7p) (mcaps_PFK_3_ppi_mcaps_c)
   sedoheptulose 7-phosphate(2-) [mcaps_c] + 0.01 mcaps_PFK_3_ppi_mcaps_c upper bound [fraction_reaction] + diphosphate(3-) [mcaps_c] <-> 0.01 mcaps_PFK_3_ppi_mcaps_c lower bound [fraction_reaction] + H(+) [mcaps_c] + phosphate [mcaps_c] + sedoheptulose 1,7-bisphosphate(4-) [mcaps_c]
   Genes: mcaps_MCA1251

736. Glycerol-3-phosphate dehydrogenase (NADP) (mcaps_G3PD2_mcaps_c)
   0.01 mcaps_G3PD2_mcaps_c upper bound [fraction_reaction] + glycerone phosphate [mcaps_c] + H(+) [mcaps_c] + NADPH [mcaps_c] -> sn-glycerol 3-phosphate(2-) [mcaps_c] + NADP(+) [mcaps_c]
   Genes: mcaps_MCA2538

737. 3-oxoacyl-CoA reductase (18:0) (mcaps__3OACOAR_mcaps_c)
   3-oxooctadecanoyl-CoA(4-) [mcaps_c] + 0.01 mcaps__3OACOAR_mcaps_c upper bound [fraction_reaction] + H(+) [mcaps_c] + NADPH [mcaps_c] <-> 3-hydroxyoctadecanoyl-CoA(4-) [mcaps_c] + 0.01 mcaps__3OACOAR_mcaps_c lower bound [fraction_reaction] + NADP(+) [mcaps_c]
   Genes: mcaps_MCA0927 or mcaps_MCA2001

738. 3-oxoacyl-[acyl-carrier-protein] reductase (n-C10:0) (mcaps__3OAR100_mcaps_c)
   3-Oxodecanoyl-[acp] [mcaps_c] + 0.01 mcaps__3OAR100_mcaps_c upper bound [fraction_reaction] + H(+) [mcaps_c] + NADPH [mcaps_c] <-> 0.01 mcaps__3OAR100_mcaps_c lower bound [fraction_reaction] + (3R)-3-Hydroxydecanoyl-[acylarrier protein] [mcaps_c] + NADP(+) [mcaps_c]
   Genes: mcaps_MCA0927 or mcaps_MCA2001

739. 3-hydroxyacyl-[acyl-carrier-protein] dehydratase (n-C10:0) (mcaps__3HAD100_mcaps_c)
   trans-Dec-2-enoyl-[acp] [mcaps_c] + 0.01 mcaps__3HAD100_mcaps_c upper bound [fraction_reaction] + H2O [mcaps_c] <-> (3R)-3-Hydroxydecanoyl-[acylarrier protein] [mcaps_c] + 0.01 mcaps__3HAD100_mcaps_c lower bound [fraction_reaction]
   Genes: mcaps_MCA2445 or mcaps_MCA2878

740. 3-oxoacyl-[acyl-carrier-protein] reductase (n-C12:0) (mcaps__3OAR120_mcaps_c)
   3-Oxododecanoyl-[acp] [mcaps_c] + 0.01 mcaps__3OAR120_mcaps_c upper bound [fraction_reaction] + H(+) [mcaps_c] + NADPH [mcaps_c] <-> 0.01 mcaps__3OAR120_mcaps_c lower bound [fraction_reaction] + (R)-3-Hydroxydodecanoyl-[acp] [mcaps_c] + NADP(+) [mcaps_c]
   Genes: mcaps_MCA0927 or mcaps_MCA2001

741. 3-hydroxyacyl-[acyl-carrier-protein] dehydratase (n-C12:0) (mcaps__3HAD120_mcaps_c)
   (R)-3-Hydroxydodecanoyl-[acp] [mcaps_c] + 0.01 mcaps__3HAD120_mcaps_c upper bound [fraction_reaction] <-> trans-Dodec-2-enoyl-[acp] [mcaps_c] + 0.01 mcaps__3HAD120_mcaps_c lower bound [fraction_reaction] + H2O [mcaps_c]
   Genes: mcaps_MCA2445 or mcaps_MCA2878

742. Enoyl-[acyl-carrier-protein] reductase (NADH) (n-C12:0) (mcaps_EAR120x_mcaps_c)
   0.01 mcaps_EAR120x_mcaps_c upper bound [fraction_reaction] + H(+) [mcaps_c] + NADH(2-) [mcaps_c] + trans-Dodec-2-enoyl-[acp] [mcaps_c] -> a dodecanoyl-[acp] [mcaps_c] + NAD(+) [mcaps_c]
   Genes: mcaps_MCA1263

743. 3-oxoacyl-[acyl-carrier-protein] synthase (n-C14:0) (mcaps__3OAS140_mcaps_c)
   a dodecanoyl-[acp] [mcaps_c] + 0.01 mcaps__3OAS140_mcaps_c upper bound [fraction_reaction] + H(+) [mcaps_c] + carboxyacetyl-[acylarrier protein] [mcaps_c] -> 3-Oxotetradecanoyl-[acp] [mcaps_c] + holo-[acylarrier protein] [mcaps_c] + CO(2) [mcaps_c]
   Genes: mcaps_MCA1999 or mcaps_MCA0924 or mcaps_MCA2879

744. 3-oxoacyl-[acyl-carrier-protein] reductase (n-C14:0) (mcaps__3OAR140_mcaps_c)
   3-Oxotetradecanoyl-[acp] [mcaps_c] + 0.01 mcaps__3OAR140_mcaps_c upper bound [fraction_reaction] + H(+) [mcaps_c] + NADPH [mcaps_c] <-> 0.01 mcaps__3OAR140_mcaps_c lower bound [fraction_reaction] + (3R)-3-Hydroxytetradecanoyl-[acylarrier protein] [mcaps_c] + NADP(+) [mcaps_c]
   Genes: mcaps_MCA0927 or mcaps_MCA2001

745. 3-hydroxyacyl-[acyl-carrier-protein] dehydratase (n-C14:0) (mcaps__3HAD140_mcaps_c)
   (3R)-3-Hydroxytetradecanoyl-[acylarrier protein] [mcaps_c] + 0.01 mcaps__3HAD140_mcaps_c upper bound [fraction_reaction] <-> trans-Tetradec-2-enoyl-[acp] [mcaps_c] + 0.01 mcaps__3HAD140_mcaps_c lower bound [fraction_reaction] + H2O [mcaps_c]
   Genes: mcaps_MCA2445 or mcaps_MCA2878

746. Enoyl-[acyl-carrier-protein] reductase (NADH) (n-C14:0) (mcaps_EAR140x_mcaps_c)
   0.01 mcaps_EAR140x_mcaps_c upper bound [fraction_reaction] + H(+) [mcaps_c] + NADH(2-) [mcaps_c] + trans-Tetradec-2-enoyl-[acp] [mcaps_c] -> myristoyl-[acylarrier protein] [mcaps_c] + NAD(+) [mcaps_c]
   Genes: mcaps_MCA1263

747. 3-oxoacyl-[acyl-carrier-protein] synthase (n-C16:0) (mcaps__3OAS160_mcaps_c)
   myristoyl-[acylarrier protein] [mcaps_c] + 0.01 mcaps__3OAS160_mcaps_c upper bound [fraction_reaction] + H(+) [mcaps_c] + carboxyacetyl-[acylarrier protein] [mcaps_c] -> 3-oxopalmitoyl-[acylarrier protein] [mcaps_c] + holo-[acylarrier protein] [mcaps_c] + CO(2) [mcaps_c]
   Genes: mcaps_MCA1999 or mcaps_MCA0924 or mcaps_MCA2879

748. 3-oxoacyl-[acyl-carrier-protein] reductase (n-C16:0) (mcaps__3OAR160_mcaps_c)
   3-oxopalmitoyl-[acylarrier protein] [mcaps_c] + 0.01 mcaps__3OAR160_mcaps_c upper bound [fraction_reaction] + H(+) [mcaps_c] + NADPH [mcaps_c] <-> 0.01 mcaps__3OAR160_mcaps_c lower bound [fraction_reaction] + (3R)-3-Hydroxypalmitoyl-[acylarrier protein] [mcaps_c] + NADP(+) [mcaps_c]
   Genes: mcaps_MCA0927 or mcaps_MCA2001

749. 3-hydroxyacyl-[acyl-carrier-protein] dehydratase (n-C16:0) (mcaps__3HAD160_mcaps_c)
   (3R)-3-Hydroxypalmitoyl-[acylarrier protein] [mcaps_c] + 0.01 mcaps__3HAD160_mcaps_c upper bound [fraction_reaction] <-> trans-Hexadec-2-enoyl-[acp] [mcaps_c] + 0.01 mcaps__3HAD160_mcaps_c lower bound [fraction_reaction] + H2O [mcaps_c]
   Genes: mcaps_MCA2445 or mcaps_MCA2878

750. Enoyl-[acyl-carrier-protein] reductase (NADH) (n-C16:0) (mcaps_EAR160x_mcaps_c)
   0.01 mcaps_EAR160x_mcaps_c upper bound [fraction_reaction] + H(+) [mcaps_c] + NADH(2-) [mcaps_c] + trans-Hexadec-2-enoyl-[acp] [mcaps_c] -> NAD(+) [mcaps_c] + Palmitoyl-ACP (n-C16:0ACP) [mcaps_c]
   Genes: mcaps_MCA1263

751. Glyceraldehyde-3-phosphate dehydrogenase (mcaps_GAPD_mcaps_c)
   0.01 mcaps_GAPD_mcaps_c upper bound [fraction_reaction] + D-glyceraldehyde 3-phosphate [mcaps_c] + NAD(+) [mcaps_c] + phosphate [mcaps_c] <-> 3-phosphonato-D-glyceroyl phosphate(4-) [mcaps_c] + 0.01 mcaps_GAPD_mcaps_c lower bound [fraction_reaction] + H(+) [mcaps_c] + NADH(2-) [mcaps_c]
   Genes: mcaps_MCA2598

752. 1 H(+) + 1 3-phosphonato-D-glyceroyl phosphate(4-) + 1 NADPH = 1 NADP(+) + 1 D-glyceraldehyde 3-phosphate + 1 phosphate (mcaps_GAPDH_nadp_mcaps_c)
   0.01 mcaps_GAPDH_nadp_mcaps_c upper bound [fraction_reaction] + D-glyceraldehyde 3-phosphate [mcaps_c] + NADP(+) [mcaps_c] + phosphate [mcaps_c] <-> 0.01 mcaps_GAPDH_nadp_mcaps_c lower bound [fraction_reaction] + 3-phosphonato-D-glyceroyl phosphate(4-) [mcaps_c] + H(+) [mcaps_c] + NADPH [mcaps_c]
   Genes: mcaps_MCA2598

753. Phosphoglycerate kinase (mcaps_PGK_mcaps_c)
   0.01 mcaps_PGK_mcaps_c upper bound [fraction_reaction] + 3-phosphonato-D-glyceroyl phosphate(4-) [mcaps_c] + ADP [mcaps_c] <-> 0.01 mcaps_PGK_mcaps_c lower bound [fraction_reaction] + 3-phospho-D-glycerate [mcaps_c] + ATP [mcaps_c]
   Genes: mcaps_MCA2021

754. Phosphoglycerate mutase (mcaps_PGM_mcaps_c)
   0.01 mcaps_PGM_mcaps_c upper bound [fraction_reaction] + 3-phospho-D-glycerate [mcaps_c] <-> 0.01 mcaps_PGM_mcaps_c lower bound [fraction_reaction] + 2-phospho-D-glycerate [mcaps_c]
   Genes: mcaps_MCA0753 or mcaps_MCA1249

755. Enolase (mcaps_ENO_mcaps_c)
   0.01 mcaps_ENO_mcaps_c upper bound [fraction_reaction] + 2-phospho-D-glycerate [mcaps_c] <-> 0.01 mcaps_ENO_mcaps_c lower bound [fraction_reaction] + H2O [mcaps_c] + phosphoenolpyruvate [mcaps_c]
   Genes: mcaps_MCA1933 or mcaps_MCA2515

756. 3-deoxy-D-arabino-heptulosonate 7-phosphate synthetase (mcaps_DDPA_mcaps_c)
   0.01 mcaps_DDPA_mcaps_c upper bound [fraction_reaction] + D-erythrose 4-phosphate(2-) [mcaps_c] + H2O [mcaps_c] + phosphoenolpyruvate [mcaps_c] -> 7-phospho-2-dehydro-3-deoxy-D-arabino-heptonate [mcaps_c] + phosphate [mcaps_c]
   Genes: mcaps_MCA1076

757. 3-dehydroquinate synthase (mcaps_DHQS_mcaps_c)
   0.01 mcaps_DHQS_mcaps_c upper bound [fraction_reaction] + 7-phospho-2-dehydro-3-deoxy-D-arabino-heptonate [mcaps_c] -> (-)-3-dehydroquinate [mcaps_c] + phosphate [mcaps_c]
   Genes: mcaps_MCA0331

758. 1 H2O + 1 3-Dehydroshikimate = 1 (-)-3-dehydroquinate (mcaps_DQDHi_mcaps_c)
   0.01 mcaps_DQDHi_mcaps_c upper bound [fraction_reaction] + (-)-3-dehydroquinate [mcaps_c] -> 3-Dehydroshikimate [mcaps_c] + H2O [mcaps_c]
   Genes: mcaps_MCA1044

759. 1 H(+) + 1 NADPH + 1 3-Dehydroshikimate = 1 NADP(+) + 1 shikimate (mcaps_SHK3Di_mcaps_c)
   0.01 mcaps_SHK3Di_mcaps_c upper bound [fraction_reaction] + 3-Dehydroshikimate [mcaps_c] + H(+) [mcaps_c] + NADPH [mcaps_c] -> shikimate [mcaps_c] + NADP(+) [mcaps_c]
   Genes: mcaps_MCA2794

760. ALCD2y (mcaps_ALCD2y_mcaps_c)
   0.01 mcaps_ALCD2y_mcaps_c upper bound [fraction_reaction] + ethanol [mcaps_c] + NADP(+) [mcaps_c] -> acetaldehyde [mcaps_c] + H(+) [mcaps_c] + NADPH [mcaps_c]
   Genes: mcaps_MCA0299 or mcaps_MCA0775 or mcaps_MCA0779 or mcaps_MCA0782

761. 1-hydroxy-2-methyl-2-(E)-butenyl 4-diphosphate reductase (dmpp) (mcaps_DMPPS_syn_mcaps_c)
   0.01 mcaps_DMPPS_syn_mcaps_c upper bound [fraction_reaction] + Dimethylallyl diphosphate [mcaps_c] + H2O [mcaps_c] + NADP(+) [mcaps_c] -> 1-hydroxy-2-methyl-2-(E)-butenyl 4-diphosphate [mcaps_c] + H(+) [mcaps_c] + NADPH [mcaps_c]
   Genes: mcaps_MCA1815

762. 1-hydroxy-2-methyl-2-(E)-butenyl 4-diphosphate reductase (dmpp) (mcaps_DMPPS_mcaps_c)
   1-hydroxy-2-methyl-2-(E)-butenyl 4-diphosphate [mcaps_c] + 0.01 mcaps_DMPPS_mcaps_c upper bound [fraction_reaction] + H(+) [mcaps_c] + NADH(2-) [mcaps_c] -> Dimethylallyl diphosphate [mcaps_c] + H2O [mcaps_c] + NAD(+) [mcaps_c]
   Genes: mcaps_MCA1815

763. Dimethylallyltranstransferase (mcaps_DMATT_mcaps_c)
   Dimethylallyl diphosphate [mcaps_c] + Isopentenyl diphosphate [mcaps_c] + 0.01 mcaps_DMATT_mcaps_c upper bound [fraction_reaction] -> Geranyl diphosphate [mcaps_c] + diphosphate(3-) [mcaps_c]
   Genes: mcaps_MCA0818

764. Geranyltranstransferase (mcaps_GRTT_mcaps_c)
   0.01 mcaps_GRTT_mcaps_c upper bound [fraction_reaction] + Geranyl diphosphate [mcaps_c] + Isopentenyl diphosphate [mcaps_c] -> Farnesyl diphosphate [mcaps_c] + diphosphate(3-) [mcaps_c]
   Genes: mcaps_MCA0818

765. Heme O synthase (mcaps_HEMEOS_mcaps_c)
   0.01 mcaps_HEMEOS_mcaps_c upper bound [fraction_reaction] + Farnesyl diphosphate [mcaps_c] + H2O [mcaps_c] + heme b [mcaps_c] -> ferroheme o [mcaps_c] + diphosphate(3-) [mcaps_c]
   Genes: mcaps_MCA0062

766. Heme A synthase (mcaps_HEMEAS_mcaps_c)
   ferroheme o [mcaps_c] + 0.01 mcaps_HEMEAS_mcaps_c upper bound [fraction_reaction] + H2O [mcaps_c] <-> heme a [mcaps_c] + 0.01 mcaps_HEMEAS_mcaps_c lower bound [fraction_reaction] + 4 H(+) [mcaps_c]
   Genes: mcaps_MCA1778

767. Phenylacetate-CoA ligase (mcaps_PACCOAL_mcaps_c)
   phenylacetyl-CoA(4-) [mcaps_c] + 0.01 mcaps_PACCOAL_mcaps_c upper bound [fraction_reaction] + AMP [mcaps_c] + diphosphate(3-) [mcaps_c] -> phenylacetate [mcaps_c] + ATP [mcaps_c] + CoA [mcaps_c]
   Genes: mcaps_MCA1132

768. Phosphofructokinase (ppi-dependent (mcaps_PFK_ppi_mcaps_c)
   0.01 mcaps_PFK_ppi_mcaps_c upper bound [fraction_reaction] + beta-D-fructofuranose 6-phosphate(2-) [mcaps_c] + diphosphate(3-) [mcaps_c] -> D-fructofuranose 1,6-bisphosphate(4-) [mcaps_c] + H(+) [mcaps_c] + phosphate [mcaps_c]
   Genes: mcaps_MCA1251

769. PPNCL3 (mcaps_PPNCL3_mcaps_c)
   0.01 mcaps_PPNCL3_mcaps_c upper bound [fraction_reaction] + N-[(R)-4-phosphonatopantothenoyl]-Lysteinate [mcaps_c] + AMP [mcaps_c] + H(+) [mcaps_c] + diphosphate(3-) [mcaps_c] -> (R)-4'-phosphopantothenate [mcaps_c] + ATP [mcaps_c] + Lysteine zwitterion [mcaps_c]
   Genes: mcaps_MCA2784

770. Cysteine Desulfhydrase (mcaps_CYSDS_mcaps_c)
   0.01 mcaps_CYSDS_mcaps_c upper bound [fraction_reaction] + Lysteine zwitterion [mcaps_c] + H2O [mcaps_c] -> hydrogen sulfide [mcaps_c] + Ammonium [mcaps_c] + pyruvate [mcaps_c]
   Genes: mcaps_MCA1021

771. Cysteine synthase (mcaps_CYSS_mcaps_c)
   O-acetyl-L-serine zwitterion [mcaps_c] + 0.01 mcaps_CYSS_mcaps_c upper bound [fraction_reaction] + hydrogen sulfide [mcaps_c] -> acetate [mcaps_c] + Lysteine zwitterion [mcaps_c] + H(+) [mcaps_c]
   Genes: mcaps_MCA1022 or mcaps_MCA1899

772. Citrate lyase (mcaps_CITL_mcaps_c)
   0.01 mcaps_CITL_mcaps_c upper bound [fraction_reaction] + citrate [mcaps_c] <-> 0.01 mcaps_CITL_mcaps_c lower bound [fraction_reaction] + acetate [mcaps_c] + oxaloacetate [mcaps_c]
   Genes: mcaps_MCA0847

773. CYSS2 (mcaps_CYSS2_mcaps_c)
   S-sulfo-Lysteine [mcaps_c] + 0.01 mcaps_CYSS2_mcaps_c upper bound [fraction_reaction] + acetate [mcaps_c] -> O-acetyl-L-serine zwitterion [mcaps_c] + trioxidosulfanidosulfate(1-) [mcaps_c]
   Genes: mcaps_MCA1899

774. Aspartate transaminase (mcaps_ASPTA_mcaps_c)
   0.01 mcaps_ASPTA_mcaps_c upper bound [fraction_reaction] + 2-oxoglutarate [mcaps_c] + L-aspartate(1-) [mcaps_c] <-> 0.01 mcaps_ASPTA_mcaps_c lower bound [fraction_reaction] + L-glutamate [mcaps_c] + oxaloacetate [mcaps_c]
   Genes: mcaps_MCA2202

775. L-alanine transaminase (mcaps_ALATA_L_mcaps_c)
   0.01 mcaps_ALATA_L_mcaps_c upper bound [fraction_reaction] + 2-oxoglutarate [mcaps_c] + L-alanine zwitterion [mcaps_c] <-> 0.01 mcaps_ALATA_L_mcaps_c lower bound [fraction_reaction] + L-glutamate [mcaps_c] + pyruvate [mcaps_c]
   Genes: mcaps_MCA0563 or mcaps_MCA1406 or mcaps_MCA2202

776. Anthranilate synthase (mcaps_ANS_mcaps_c)
   0.01 mcaps_ANS_mcaps_c upper bound [fraction_reaction] + chorismate(2-) [mcaps_c] + L-glutamine zwitterion [mcaps_c] <-> 0.01 mcaps_ANS_mcaps_c lower bound [fraction_reaction] + anthranilate [mcaps_c] + L-glutamate [mcaps_c] + H(+) [mcaps_c] + pyruvate [mcaps_c]
   Genes: mcaps_MCA2584 or mcaps_MCA2585

777. Cysteine transaminase (mcaps_CYSTA_mcaps_c)
   0.01 mcaps_CYSTA_mcaps_c upper bound [fraction_reaction] + 2-oxoglutarate [mcaps_c] + Lysteine zwitterion [mcaps_c] <-> 3-mercaptopyruvate [mcaps_c] + 0.01 mcaps_CYSTA_mcaps_c lower bound [fraction_reaction] + L-glutamate [mcaps_c]
   Genes: mcaps_MCA2202

778. Dihydrofolate synthase (mcaps_DHFS_mcaps_c)
   7,8-dihydropteroate [mcaps_c] + 0.01 mcaps_DHFS_mcaps_c upper bound [fraction_reaction] + ATP [mcaps_c] + L-glutamate [mcaps_c] -> ADP [mcaps_c] + dihydrofolate(2-) [mcaps_c] + H(+) [mcaps_c] + phosphate [mcaps_c]
   Genes: mcaps_MCA2492

779. Dihydrofolate reductase (mcaps_DHFR_mcaps_c)
   0.01 mcaps_DHFR_mcaps_c upper bound [fraction_reaction] + dihydrofolate(2-) [mcaps_c] + H(+) [mcaps_c] + NADPH [mcaps_c] -> NADP(+) [mcaps_c] + (6S)-5,6,7,8-tetrahydrofolate [mcaps_c]
   Genes: mcaps_MCA2729

780. 1 H(+) + 1 6-O-phosphono-D-glucono-1,5-lactone + 1 NADPH = 1 NADP(+) + 1 beta-D-glucose 6-phosphate(2-) (mcaps_G6PDH2_mcaps_c)
   0.01 mcaps_G6PDH2_mcaps_c upper bound [fraction_reaction] + beta-D-glucose 6-phosphate(2-) [mcaps_c] + NADP(+) [mcaps_c] -> 6-O-phosphono-D-glucono-1,5-lactone [mcaps_c] + H(+) [mcaps_c] + NADPH [mcaps_c]
   Genes: mcaps_MCA0025 or mcaps_MCA2971

781. 6-phosphogluconolactonase (mcaps_PGL_mcaps_c)
   0.01 mcaps_PGL_mcaps_c upper bound [fraction_reaction] + 6-O-phosphono-D-glucono-1,5-lactone [mcaps_c] + H2O [mcaps_c] -> 6-phosphonatooxy-D-gluconate [mcaps_c] + H(+) [mcaps_c]
   Genes: mcaps_MCA0024 or mcaps_MCA2970

782. 6-phosphogluconate dehydratase (mcaps_EDD_mcaps_c)
   0.01 mcaps_EDD_mcaps_c upper bound [fraction_reaction] + 6-phosphonatooxy-D-gluconate [mcaps_c] -> 0.01 mcaps_EDD_mcaps_c lower bound [fraction_reaction] + 2-dehydro-3-deoxy-6-phosphonato-D-gluconate(3-) [mcaps_c] + H2O [mcaps_c]
   Genes: mcaps_MCA0037

783. 2-dehydro-3-deoxy-phosphogluconate aldolase (mcaps_EDA_mcaps_c)
   0.01 mcaps_EDA_mcaps_c upper bound [fraction_reaction] + 2-dehydro-3-deoxy-6-phosphonato-D-gluconate(3-) [mcaps_c] -> D-glyceraldehyde 3-phosphate [mcaps_c] + pyruvate [mcaps_c]
   Genes: mcaps_MCA0038

784. 1-deoxy-D-xylulose 5-phosphate synthase (mcaps_DXPS_mcaps_c)
   0.01 mcaps_DXPS_mcaps_c upper bound [fraction_reaction] + D-glyceraldehyde 3-phosphate [mcaps_c] + H(+) [mcaps_c] + pyruvate [mcaps_c] -> CO(2) [mcaps_c] + 1-deoxy-D-xylulose 5-phosphate(2-) [mcaps_c]
   Genes: mcaps_MCA0817

785. 1-deoxy-D-xylulose reductoisomerase (mcaps_DXPRIi_mcaps_c)
   1-deoxy-D-xylulose 5-phosphate(2-) [mcaps_c] + 0.01 mcaps_DXPRIi_mcaps_c upper bound [fraction_reaction] + H(+) [mcaps_c] + NADPH [mcaps_c] -> 2-C-methyl-D-erythritol 4-phosphate(2-) [mcaps_c] + NADP(+) [mcaps_c]
   Genes: mcaps_MCA0573

786. 2-C-methyl-D-erythritol 4-phosphate cytidylyltransferase (mcaps_MEPCT_mcaps_c)
   0.01 mcaps_MEPCT_mcaps_c upper bound [fraction_reaction] + 2-C-methyl-D-erythritol 4-phosphate(2-) [mcaps_c] + CTP(3-) [mcaps_c] + H(+) [mcaps_c] -> 4-CDP-2-C-methyl-D-erythritol(2-) [mcaps_c] + diphosphate(3-) [mcaps_c]
   Genes: mcaps_MCA2517

787. 4-(cytidine 5'-diphospho)-2-C-methyl-D-erythritol kinase (mcaps_CDPMEK_mcaps_c)
   4-CDP-2-C-methyl-D-erythritol(2-) [mcaps_c] + 0.01 mcaps_CDPMEK_mcaps_c upper bound [fraction_reaction] + ATP [mcaps_c] -> 4-CDP-2-C-methyl-D-erythritol 2-phosphate [mcaps_c] + ADP [mcaps_c] + H(+) [mcaps_c]
   Genes: mcaps_MCA1055

788. 2-C-methyl-D-erythritol 2,4-cyclodiphosphate synthase (mcaps_MECDPS_mcaps_c)
   0.01 mcaps_MECDPS_mcaps_c upper bound [fraction_reaction] + 4-CDP-2-C-methyl-D-erythritol 2-phosphate [mcaps_c] -> 2-C-methyl-D-erythritol 2,4yclic diphosphate(2-) [mcaps_c] + CMP [mcaps_c]
   Genes: mcaps_MCA2518

789. 2C-methyl-D-erythritol 2,4 cyclodiphosphate dehydratase (mcaps_MECDPDH5_mcaps_c)
   2-C-methyl-D-erythritol 2,4yclic diphosphate(2-) [mcaps_c] + 2 Flavodoxin reduced [mcaps_c] + 0.01 mcaps_MECDPDH5_mcaps_c upper bound [fraction_reaction] + H(+) [mcaps_c] -> 2 Flavodoxin semi oxidized [mcaps_c] + 1-hydroxy-2-methyl-2-(E)-butenyl 4-diphosphate [mcaps_c] + H2O [mcaps_c]
   Genes: mcaps_MCA2483

790. Pyruvate flavodoxin oxidoreductase (mcaps_PFOR_mcaps_c)
   0.01 mcaps_PFOR_mcaps_c upper bound [fraction_reaction] + CoA [mcaps_c] + Flavodoxin semi oxidized [mcaps_c] + pyruvate [mcaps_c] -> acetyl-CoA(4-) [mcaps_c] + CO(2) [mcaps_c] + Flavodoxin reduced [mcaps_c] + H(+) [mcaps_c]
   Genes: mcaps_MCA0769

791. Homocitrate synthase (mcaps_HCITS_mcaps_c)
   0.01 mcaps_HCITS_mcaps_c upper bound [fraction_reaction] + acetyl-CoA(4-) [mcaps_c] + 2-oxoglutarate [mcaps_c] + H2O [mcaps_c] -> (2R)-homocitrate [mcaps_c] + CoA [mcaps_c] + H(+) [mcaps_c]
   Genes: mcaps_MCA0254

792. 2-isopropylmalate synthase (mcaps_IPPS_mcaps_c)
   0.01 mcaps_IPPS_mcaps_c upper bound [fraction_reaction] + 3-methyl-2-oxobutanoate [mcaps_c] + acetyl-CoA(4-) [mcaps_c] + H2O [mcaps_c] -> (2S)-2-isopropylmalate(2-) [mcaps_c] + CoA [mcaps_c] + H(+) [mcaps_c]
   Genes: mcaps_MCA2275

793. 2-isopropylmalate hydratase (mcaps_IPPMIb_mcaps_c)
   (2S)-2-isopropylmalate(2-) [mcaps_c] + 0.01 mcaps_IPPMIb_mcaps_c upper bound [fraction_reaction] <-> 0.01 mcaps_IPPMIb_mcaps_c lower bound [fraction_reaction] + 2-isopropylmaleate(2-) [mcaps_c] + H2O [mcaps_c]
   Genes: mcaps_MCA2064 or mcaps_MCA2065

794. 3-isopropylmalate dehydratase (mcaps_IPPMIa_mcaps_c)
   2-isopropylmaleate(2-) [mcaps_c] + 0.01 mcaps_IPPMIa_mcaps_c upper bound [fraction_reaction] + H2O [mcaps_c] <-> 0.01 mcaps_IPPMIa_mcaps_c lower bound [fraction_reaction] + (2R,3S)-3-isopropylmalate(2-) [mcaps_c]
   Genes: mcaps_MCA2064 or mcaps_MCA2065

795. 3-isopropylmalate dehydrogenase (mcaps_IPMD_mcaps_c)
   (2R,3S)-3-isopropylmalate(2-) [mcaps_c] + 0.01 mcaps_IPMD_mcaps_c upper bound [fraction_reaction] + NAD(+) [mcaps_c] -> (2S)-2-isopropyl-3-oxosuccinate(2-) [mcaps_c] + H(+) [mcaps_c] + NADH(2-) [mcaps_c]
   Genes: mcaps_MCA2063

796. 2-Oxo-4-methyl-3-carboxypentanoate decarboxylation (mcaps_OMCDC_mcaps_c)
   0.01 mcaps_OMCDC_mcaps_c upper bound [fraction_reaction] + (2S)-2-isopropyl-3-oxosuccinate(2-) [mcaps_c] + H(+) [mcaps_c] -> 4-methyl-2-oxopentanoate [mcaps_c] + CO(2) [mcaps_c]
   Genes: mcaps_MCA2063

797. Leucine transaminase (mcaps_LEUTA_mcaps_c)
   4-methyl-2-oxopentanoate [mcaps_c] + 0.01 mcaps_LEUTA_mcaps_c upper bound [fraction_reaction] + L-glutamate [mcaps_c] -> 2-oxoglutarate [mcaps_c] + L-leucine zwitterion [mcaps_c]
   Genes: mcaps_MCA2344

798. D-alanine transaminase (mcaps_ALATA_D_mcaps_c)
   D-glutamate [mcaps_c] + 0.01 mcaps_ALATA_D_mcaps_c upper bound [fraction_reaction] + pyruvate [mcaps_c] <-> 0.01 mcaps_ALATA_D_mcaps_c lower bound [fraction_reaction] + 2-oxoglutarate [mcaps_c] + D-alanine zwitterion [mcaps_c]
   Genes: mcaps_MCA0106

799. Glutamate synthase  NADH2 (mcaps_GLUSx_mcaps_c)
   0.01 mcaps_GLUSx_mcaps_c upper bound [fraction_reaction] + 2-oxoglutarate [mcaps_c] + L-glutamine zwitterion [mcaps_c] + H(+) [mcaps_c] + NADH(2-) [mcaps_c] -> 2 L-glutamate [mcaps_c] + NAD(+) [mcaps_c]
   Genes: mcaps_MCA2039 or mcaps_MCA2040 or mcaps_MCA1030 or mcaps_MCA1684 or mcaps_MCA2202 or mcaps_MCA0472 or mcaps_MCA0542 or mcaps_MCA2127

800. Glutamine-fructose-6-phosphate transaminase (mcaps_GF6PTA_mcaps_c)
   0.01 mcaps_GF6PTA_mcaps_c upper bound [fraction_reaction] + beta-D-fructofuranose 6-phosphate(2-) [mcaps_c] + L-glutamine zwitterion [mcaps_c] <-> 0.01 mcaps_GF6PTA_mcaps_c lower bound [fraction_reaction] + 2-ammonio-2-deoxy-D-glucopyranose 6-phosphate(1-) [mcaps_c] + L-glutamate [mcaps_c]
   Genes: mcaps_MCA0015 or mcaps_MCA1627

801. Glucosamine-6-phosphate deaminase (mcaps_G6PDA_mcaps_c)
   2-ammonio-2-deoxy-D-glucopyranose 6-phosphate(1-) [mcaps_c] + 0.01 mcaps_G6PDA_mcaps_c upper bound [fraction_reaction] + H2O [mcaps_c] -> beta-D-fructofuranose 6-phosphate(2-) [mcaps_c] + Ammonium [mcaps_c]
   Genes: mcaps_MCA1627 or mcaps_MCA0015